AGORA2 Bacillus subtilis subsp subtilis str JH642: Glycine, serine, alanine, and threonine metabolism
Organism: Bacillus subtilis subsp subtilis str JH642
23 reactions and 25 genes.

- L-aspartate + ATP -> 4-Phospho-L-aspartate + ADP in the cytosol. aspartate kinase, irreversible, encoded by 535025.4.1486.peg or 535025.4.2877.peg or 535025.4.4096.peg.
- L-Aspartate 4-semialdehyde + Nicotinamide adenine dinucleotide phosphate + hydrogenphosphate <-> 4-Phospho-L-aspartate + proton + Nicotinamide adenine dinucleotide phosphate - reduced in the cytosol. aspartate-semialdehyde dehydrogenase (EC 1.2.1.11), encoded by 535025.4.2876_2.peg.
- betaine aldehyde + Water + Nicotinamide adenine dinucleotide -> glycine betaine + 2 proton + Nicotinamide adenine dinucleotide - reduced in the cytosol. betaine-aldehyde dehydrogenase (EC 1.2.1.8), encoded by JH642_RS16880.
- betaine aldehyde + Water + Nicotinamide adenine dinucleotide phosphate -> glycine betaine + 2 proton + Nicotinamide adenine dinucleotide phosphate - reduced in the cytosol. betaine-aldehyde dehydrogenase (EC 1.2.1.8), encoded by JH642_RS16880.
- L-homoserine + Nicotinamide adenine dinucleotide <-> L-Aspartate 4-semialdehyde + proton + Nicotinamide adenine dinucleotide - reduced in the cytosol. homoserine dehydrogenase (NADH) (EC 1.1.1.3), encoded by 535025.4.296.peg.
- L-homoserine + Nicotinamide adenine dinucleotide phosphate <-> L-Aspartate 4-semialdehyde + proton + Nicotinamide adenine dinucleotide phosphate - reduced in the cytosol. homoserine dehydrogenase (NADPH) (EC 1.1.1.3), encoded by 535025.4.296.peg.
- ATP + L-homoserine -> ADP + proton + O-phosphonato-L-homoserine(2-) in the cytosol. homoserine kinase (EC 2.7.1.39), encoded by 535025.4.1790_6.peg or 535025.4.294_6.peg.
- Water + O-phosphonato-L-homoserine(2-) -> hydrogenphosphate + L-threonine in the cytosol. Threonine Synthase (EC 4.2.3.1), encoded by 535025.4.295.peg.
- Nicotinamide adenine dinucleotide + L-threonine -> L-2-amino-3-oxobutanoic acid + proton + Nicotinamide adenine dinucleotide - reduced in the cytosol. L-threonine dehydrogenase (EC 1.1.1.103), encoded by 535025.4.2900.peg.
- Acetyl-CoA + Glycine <-> L-2-amino-3-oxobutanoic acid + Coenzyme A in the cytosol. glycine C-acetyltransferase (EC 2.3.1.29), encoded by 535025.4.2901_4.peg.
- L-threonine -> 2-Oxobutanoate + Ammonium in the cytosol. L-Threonine Deaminase (EC 4.3.1.19), encoded by 535025.4.3387_3.peg.
- 3-Phospho-D-glycerate + Nicotinamide adenine dinucleotide <-> 3-phosphonatooxypyruvate(3-) + proton + Nicotinamide adenine dinucleotide - reduced in the cytosol. 3-Phospho-D-glycerateNAD+ 2-oxidoreductase (EC 1.1.1.95), encoded by 535025.4.3523.peg.
- 3-phosphonatooxypyruvate(3-) + L-glutamate -> 2-Oxoglutarate + O-Phospho-L-serine in the cytosol. Phosphoserine Transaminase (EC 2.6.1.52), encoded by 535025.4.2140_2.peg.
- Water + O-Phospho-L-serine -> hydrogenphosphate + L-serine in the cytosol. Phosphoserine Phosphatase (L-Serine) (EC 3.1.3.3), encoded by 535025.4.1581_9.peg.
- L-serine + 5,6,7,8-Tetrahydrofolate -> Glycine + Water + 5,10-Methylenetetrahydrofolate in the cytosol. glycine hydroxymethyltransferase, encoded by 535025.4.793.peg.
- Glycine + proton + Lipoylprotein -> S-Aminomethyldihydrolipoylprotein + Carbon dioxide in the cytosol. glycine-cleavage complex (EC 1.4.4.2), encoded by JH642_RS13385 or JH642_RS13390.
- S-Aminomethyldihydrolipoylprotein + 5,6,7,8-Tetrahydrofolate -> Dihydrolipolprotein + 5,10-Methylenetetrahydrofolate + Ammonium in the cytosol. glycine cleavage complex (EC 2.1.2.10), encoded by JH642_RS13395 and JH642_RS17790.
- Dihydrolipolprotein + Nicotinamide adenine dinucleotide -> proton + Lipoylprotein + Nicotinamide adenine dinucleotide - reduced in the cytosol. glycine-cleavage complex (EC 1.8.1.4), encoded by (unknown gene and JH642_RS17790) or (JH642_RS13390 and JH642_RS17790 and JH642_RS13385).
- Pyruvate + L-serine <-> L-alanine + 3-hydroxypyruvate in the cytosol. serine-pyruvate aminotransferase (EC 2.6.1.51), encoded by JH642_RS17640 and JH642_RS17640.
- proton + 3-hydroxypyruvate + Nicotinamide adenine dinucleotide - reduced <-> D-glycerate + Nicotinamide adenine dinucleotide in the cytosol. glycerate dehydrogenase (EC 1.1.1.29), encoded by JH642_RS18775 or JH642_RS10190.
- proton + 3-hydroxypyruvate + Nicotinamide adenine dinucleotide phosphate - reduced <-> D-glycerate + Nicotinamide adenine dinucleotide phosphate in the cytosol. Glycerate dehydrogenase (NADP) (EC 1.1.1.79, 1.1.1.81), encoded by JH642_RS18775 or JH642_RS10190.
- Water + D-O-Phosphoserine -> hydrogenphosphate + D-serine in the cytosol. phosphoserine phosphatase (d_Serine) (EC 3.1.3.3), encoded by JH642_RS02650.
- D-serine -> Ammonium + Pyruvate in the cytosol. d_Serine deaminase (EC 4.3.1.18), encoded by JH642_RS12970.